Lactobacillus rhamnosus LR231 (Tjmoutinho/Lactobacillus), a genome-scale metabolic model of Lacticaseibacillus rhamnosus: subsystems with one or two reactions
The model file names no subsystems; reactions are grouped by the subsystem or pathway that their identifiers have in BiGG, VMH, KEGG or MetaCyc, so a group may be only a fragment of its pathway.

- H2O + NAD + trans-2-Methyl-5-isopropylhexa-2,5-dienal <-> NADH + 2 H+ + trans-2-Methyl-5-isopropylhexa-2,5-dienoic acid in the cytosol. trans-2-Methyl-5-isopropylhexa-2,5-dienal dehydrogenase (EC 1.2.1.-), encoded by 1408205_._4_._peg_._95.
- H2O + NAD + cis-2-Methyl-5-isopropylhexa-2,5-dienal <-> NADH + 2 H+ + cis-2-Methyl-5-isopropylhexa-2,5-dienoic acid in the cytosol. cis-2-Methyl-5-isopropylhexa-2,5-dienal dehydrogenase (EC 1.2.1.-), encoded by 1408205_._4_._peg_._95.
Subsystem: Limonene and pinene degradation

- S-Ribosylhomocysteine -> Homocysteine + 4-5-dihydroxy-2-3-pentanedione in the cytosol. S-ribosylhomocysteine lyase (EC 4.4.1.21), encoded by 1408205_._4_._peg_._632.
Subsystem: S-adenosyl-L-methionine cycle I

- H2O + H+ + Guanosine <-> NH3 + Xanthosine in the cytosol. Guanosine aminohydrolase (EC 3.5.4.15), encoded by 1408205_._4_._peg_._1247.
Subsystem: superpathway of purines degradation in plants

- Glycerol-3-phosphate + Ubiquinone-8 -> Glycerone-phosphate + Ubiquinol-8 in the cytosol. sn-glycerol 3-phosphate:ubiquinone-8 oxidoreductase (EC 1.1.5.3, 1.1.99.5), encoded by 1408205_._4_._peg_._523.
- Glycerol-3-phosphate + 2-Demethylmenaquinone 8 <-> Glycerone-phosphate + 2-Demethylmenaquinol 8 in the cytosol. anaerobic glycerol-3-phosphate dehydrogenase (EC 1.1.5.3, 1.1.99.5), encoded by 1408205_._4_._peg_._523.
Subsystem: glycerol-3-phosphate to cytochrome bo oxidase electron transfer

- D-Arabinose5-phosphate <-> D-Ribulose5-phosphate in the cytosol. D-arabinose-5-phosphate aldose-ketose-isomerase (EC 5.3.1.13), encoded by 1408205_._4_._peg_._2392.
Subsystem: superpathway of (Kdo)2-lipid A biosynthesis

- H2O + PPi -> 2 Phosphate + H+ in the cytosol. diphosphate phosphohydrolase (EC 3.6.1.1), encoded by 1408205_._4_._peg_._1233.
Subsystem: (aminomethyl)phosphonate degradation

- H2O + N-Acetyl-beta-alanine <-> Acetate + beta-Alanine in the cytosol. N-Acetyl-beta-alanine amidohydrolase (EC 3.5.1.21), encoded by 1408205_._4_._peg_._1630 or 1408205_._4_._peg_._298.
- beta-Alanyl-CoA <-> NH3 + Acrylyl-CoA in the cytosol. beta-alanyl-CoA ammonia-lyase (acryloyl-CoA-forming) (EC 4.3.1.6), encoded by 1408205_._4_._peg_._2504.
Subsystem: beta-Alanine metabolism

- CTP + Ciliatine <-> PPi + H+ + CMPciliatine in the cytosol. CTP:ethanolamine-phosphate cytidylyltransferase (EC 2.7.7.14), encoded by 1408205_._4_._peg_._1507.
Subsystem: Phosphonate and phosphinate metabolism

- NAD + 2-Deoxy-D-gluconate <-> NADH + H+ + 3-Dehydro-2-deoxy-D-gluconate in the cytosol. 2-deoxy-D-gluconate 3-dehydrogenase (EC 1.1.1.125), encoded by 1408205_._4_._peg_._2393.
Subsystem: 2-deoxy-D-glucose 6-phosphate degradation

- H2O + NAD + beta-Alanopine <-> NADH + Pyruvate + H+ + beta-Alanine in the cytosol. N-(D-1-carboxyethyl)-beta-alanine:NAD+ oxidoreductase (beta-alanine-forming) (EC 1.5.1.26), encoded by 1408205_._4_._peg_._1203.
Subsystem: pyruvate fermentation to opines

- 2 Acetyl-CoA <-> CoA + Acetoacetyl-CoA in the cytosol. Acetyl-CoA:acetyl-CoA C-acetyltransferase (EC 2.3.1.9), encoded by 1408205_._4_._peg_._1607 or 1408205_._4_._peg_._1607.
- NAD + 1-Alcohol <-> NADH + H+ + RCHO in the cytosol. primary_alcohol:NAD+ oxidoreductase (EC 1.1.1.1, 1.1.1.71), encoded by 1408205_._4_._peg_._2377 or 1408205_._4_._peg_._639.
Subsystem: Fatty Acid Degradation

- S-Adenosyl-L-methionine + Cycloartenol <-> S-Adenosyl-homocysteine + H+ + 24-Methylenecycloartanol in the cytosol. rxn07312 (EC 2.1.1.41), encoded by 1408205_._4_._peg_._1202.
- S-Adenosyl-L-methionine + Zymosterol <-> S-Adenosyl-homocysteine + H+ + Fecosterol in the cytosol. S-Adenosyl-L-methionine:zymosterol C-methyltransferase (EC 2.1.1.41), encoded by 1408205_._4_._peg_._1202.
Subsystem: Steroid biosynthesis

- 2 Sucrose <-> D-Glucose + 1F-beta-D-Fructosylsucrose in the cytosol. sucrose:sucrose 1'-beta-D-fructosyltransferase (EC 2.4.1.99), encoded by 1408205_._4_._peg_._1628 or 1408205_._4_._peg_._2459.
Subsystem: fructan biosynthesis

- Glycerol [cytosol] <-> Glycerol [extracellular]. glycerol transport in/out via diffusion reversible, encoded by 1408205_._4_._peg_._522 or 1408205_._4_._peg_._666.
Subsystem: glycerol degradation I

- ATP + Dephospho-CoA <-> Adenine + 2'-(5''-triphosphoribosyl)-3'-dephospho-CoA in the cytosol. ATP:3'-dephospho-CoA 5-triphosphoribosyltransferase (EC 2.4.2.52, 2.7.8.25), encoded by 1408205_._4_._peg_._982.
Subsystem: citrate lyase activation

- L-Arginine + Glyceraldehyde3-phosphate <-> Phosphate + H+ + L-N2-(2-Carboxyethyl)arginine in the cytosol. rxn03762 (EC 2.5.1.66), encoded by 1408205_._4_._peg_._2257.
Subsystem: Clavulanic acid biosynthesis

- ATP + Riboflavin <-> ADP + FMN + H+ in the cytosol. ATP:riboflavin 5'-phosphotransferase (EC 2.7.1.26), encoded by 1408205_._4_._peg_._1380 and 1408205_._4_._peg_._1380.
- ATP + FMN -> PPi + FAD in the cytosol. ATP:FMN adenylyltransferase (EC 2.7.7.2), encoded by 1408205_._4_._peg_._1380 and 1408205_._4_._peg_._1380.
Subsystem: Riboflavin metabolism

- H2O + Benzamide -> NH3 + Benzoate in the cytosol. Acylamide aminohydrolase (EC 3.5.1.4), encoded by 1408205_._4_._peg_._2590.
Subsystem: Aminobenzoate degradation

- H2O + Acetyl-CoA + Acetoacetyl-CoA -> CoA + H+ + HMG-CoA in the cytosol. acetyl-CoA:acetoacetyl-CoA C-acetyltransferase (thioester-hydrolysing, carboxymethyl-forming) (EC 2.3.3.10, 4.1.3.5), encoded by 1408205_._4_._peg_._1605.
Subsystem: Synthesis and degradation of ketone bodies

- 2 GSH + 15(S)-HPETE <-> H2O + Oxidized glutathione + 15(S)-HETE in the cytosol. Glutathione: 15-HPETE oxidoreductase (EC 1.11.1.9), encoded by 1408205_._4_._peg_._726.
- 2 GSH + 5(S)-HPETE <-> H2O + Oxidized glutathione + 5-HETE in the cytosol. Glutathione: 5-HPETE oxidoreductase (EC 1.11.1.9), encoded by 1408205_._4_._peg_._726.
Subsystem: Arachidonic acid metabolism

- CMP + 2 H+ + Plasmenylethanolamine <-> CDPethanolamine + 1-Alkenyl-2-acylglycerol in the cytosol. rxn07261 (EC 2.7.8.1), encoded by 1408205_._4_._peg_._1085.
- CDPethanolamine + 1-Alkyl-2-acylglycerol <-> CMP + 2 H+ + 1-Alkyl-2-acylglycerophosphoethanolamine in the cytosol. CDPethanolamine:1-alkyl-2-acylglycerol ethanolaminephosphotransferase (EC 2.7.8.1), encoded by 1408205_._4_._peg_._1085.
Subsystem: Ether lipid metabolism

- ATP + Lipoate <-> PPi + Lipoyl-AMP in the cytosol. ATP:lipoate adenylyltransferase (EC 2.7.7.63), encoded by 1408205_._4_._peg_._1292.
Subsystem: Lipoic acid metabolism

- H+ + Selenophosphate + L-Seryl-tRNA(Sec) <-> Phosphate + L-Selenocysteinyl-tRNA(Sec) in the cytosol. selenophosphate:L-seryl-tRNASec selenium transferase (EC 2.9.1.1), encoded by 1408205_._4_._peg_._1513 or 1408205_._4_._peg_._818.
Subsystem: Selenocompound metabolism

- H2O + L-Ascorbate 6-phosphate -> 3-keto-L-gulonate-6-phosphate in the cytosol. L-ascorbate 6-phosphate lactonase (EC 3.1.1.-), encoded by 1408205_._4_._peg_._2442 or 1408205_._4_._peg_._372.
- Phosphate + H+ + GDP-L-galactose <-> GDP + L-Galactose 1-phosphate in the cytosol. rxn07493 (EC 2.7.7.-, 2.7.7.69), encoded by 1408205_._4_._peg_._1199.
Subsystem: Ascorbate and aldarate metabolism

- H2O + NAD + 1-Hydroxy-2-naphthaldehyde <-> NADH + 2 H+ + 1-Hydroxy-2-naphthoate in the cytosol. rxn03921 (EC 1.2.1.-), encoded by 1408205_._4_._peg_._95.
- H2O + NAD + o-Formylbenzoic acid <-> NADH + 2 H+ + Phthalate in the cytosol. 2-formylbenzoate:NAD+ oxidoreductase (EC 1.2.1.78), encoded by 1408205_._4_._peg_._95.
Subsystem: Polycyclic aromatic hydrocarbon degradation

- 2-Oxo-6-aminocaproate -> H2O + H+ + delta1-Piperideine-2-carboxylate in the cytosol. 6-Amino-2-oxohexanoate cyclation, no gene assigned.
- H2O + NADP + Lysopine <-> NADPH + Pyruvate + L-Lysine + H+ in the cytosol. N2-(D-1-carboxylethyl)-L-lysine:NADP+ oxidoreductase (L-lysine-forming) (EC 1.5.1.16), encoded by 1408205_._4_._peg_._1631.
Subsystem: Lysine degradation

- S-Adenosyl-L-methionine + Apigenin <-> S-Adenosyl-homocysteine + H+ + Acacetin in the cytosol. S-Adenosyl-L-methionine:5,7,4'-trihydroxyflavone 4'-O-methyltransferase (EC 2.1.1.75), encoded by 1408205_._4_._peg_._1823.
Subsystem: Flavone and flavonol biosynthesis

- Isopentenyldiphosphate + Farnesyldiphosphate -> PPi + H+ + trans,trans,cis-Geranylgeranyl diphosphate in the cytosol. Farnesyl diphosphate:Isopentenyl diphosphate farnesyl cistransferase (EC 2.5.1.-), encoded by 1408205_._4_._peg_._1395.
Subsystem: rubber biosynthesis

- H2O + NADP + Nitrite <-> NADPH + H+ + Nitrate in the cytosol. nitrite:NADP+ oxidoreductase (EC 1.7.1.2, 1.7.1.3), encoded by 1408205_._4_._peg_._744.
Subsystem: Nitrogen metabolism

- DMAPP + Leachianone G <-> PPi + H+ + Sophoraflavanone G in the cytosol. dimethylallyl-diphosphate:leachianone-G 2''-dimethylallyltransferase (EC 2.5.1.71), encoded by 1408205_._4_._peg_._1474.
Subsystem: sophoraflavanone G biosynthesis

- Phosphoenolpyruvate + Glycerone <-> Pyruvate + Glycerone-phosphate in the cytosol. Phosphoenolpyruvate:glycerone phosphotransferase (EC 2.7.1.121), encoded by 1408205_._4_._peg_._409 or 1408205_._4_._peg_._409 or 1408205_._4_._peg_._410 or 1408205_._4_._peg_._411.
Subsystem: glycerol degradation V

- NAD + 6-Phospho-D-gluconate <-> NADH + CO2 + D-Ribulose5-phosphate in the cytosol. rxn11040 (EC 1.1.1.343, 1.1.1.44), encoded by 1408205_._4_._peg_._1501 or 1408205_._4_._peg_._244.
Subsystem: heterolactic fermentation

- ADP [cytosol] + Phosphate [cytosol] + 4 H+ [extracellular] <-> H2O [cytosol] + ATP [cytosol] + 3 H+ [cytosol]. F(1)-ATPase (EC 3.6.3.14, 7.1.2.2), encoded by 1408205_._4_._peg_._985 and 1408205_._4_._peg_._986 and 1408205_._4_._peg_._987 and 1408205_._4_._peg_._989 and 1408205_._4_._peg_._990.
Subsystem: ATP biosynthesis

- L-Alanine <-> D-Alanine in the cytosol. alanine racemase (EC 5.1.1.1), encoded by 1408205_._4_._peg_._2248 or 1408205_._4_._peg_._227.
- ATP + 2 D-Alanine -> ADP + Phosphate + H+ + Ala-Ala in the cytosol. D-AlanineD-Alanine ligase (ADP-forming) (EC 6.3.2.4), no gene assigned.
Subsystem: D-Alanine metabolism

- CTP + KDO -> PPi + H+ + CMP-KDO in the cytosol. CTP:3-deoxy-D-manno-octulosonate cytidylyltransferase (EC 2.7.7.38), encoded by 1408205_._4_._peg_._1394.
Subsystem: Lipopolysaccharide biosynthesis

- D-Lactate + Ubiquinone-8 -> Pyruvate + Ubiquinol-8 in the cytosol. D-lactate dehydrogenase (EC 1.1.-.-, 1.1.2.4, 1.1.5.-), encoded by 1408205_._4_._peg_._135 or 1408205_._4_._peg_._1885.
Subsystem: superpathway of methylglyoxal degradation

- NADH + H+ + Ubiquinone-8 -> NAD + Ubiquinol-8 in the cytosol. dihydronicotinamide adenine dinucleotide-coenzyme Q reductase (EC 1.6.5.2, 1.6.5.3, 1.6.5.9), encoded by 1408205_._4_._peg_._2262.
Subsystem: aerobic respiration I (cytochrome c)

- H2O + 2'-Hydroxybiphenyl-2-sulfinate <-> Sulfite + 2-Biphenylol in the cytosol. 2'-hydroxybiphenyl-2-sulfinate sulfohydrolase (EC 3.13.1.3), encoded by 1408205_._4_._peg_._2380 or 1408205_._4_._peg_._365.
Subsystem: dibenzothiophene desulfurization

- H2O + 3-Ketolactose <-> beta-D-Glucose + 3-Keto-beta-D-galactose in the cytosol. 3-Ketolactose galactohydrolase (EC 3.2.1.23), encoded by 1408205_._4_._peg_._299.
Subsystem: lactose degradation II

- Violaxanthin <-> Neoxanthin in the cytosol. violaxanthin-neoxanthin isomerase (epoxide-opening) (EC 5.3.99.9), encoded by 1408205_._4_._peg_._1862 or 1408205_._4_._peg_._2065.
- 9'-cis-Neoxanthin <-> 9-cis-Violaxanthin in the cytosol. violaxanthin-neoxanthin isomerase (epoxide-opening) (EC 5.3.99.9), encoded by 1408205_._4_._peg_._1862 or 1408205_._4_._peg_._2065.
Subsystem: Carotenoid biosynthesis

- (Z)-Phenylacetaldehyde oxime <-> H2O + Benzyl cyanide in the cytosol. (Z)-phenylacetaldehyde-oxime hydro-lyase (EC 4.99.1.7), encoded by 1408205_._4_._peg_._2248.
Subsystem: Cyanoamino acid metabolism

- Isopentenyldiphosphate + Geranylgeranyl diphosphate -> PPi + H+ + pendp in the cytosol. geranylgeranyl-diphosphate:isopentenyl-diphosphate transtransferase (EC 2.5.1.81), encoded by (1408205_._4_._peg_._1897 or 1408205_._4_._peg_._2027) or 1408205_._4_._peg_._2026.
Subsystem: ophiobolin F biosynthesis

- NADH + H+ + Chloral hydrate <-> H2O + NAD + Trichloroethanol in the cytosol. Trichloroethanol:NAD+ oxidoreductase (EC 1.1.1.1), encoded by 1408205_._4_._peg_._2377 or 1408205_._4_._peg_._639.
Subsystem: Metabolism of xenobiotics by cytochrome P450

- CMP-N-acetylneuraminate + GM3 <-> CMP + H+ + GD3 in the cytosol. CMP-N-acetylneuraminate:alpha-N-acetylneuraminyl-2,3-beta-D-galactoside alpha-2,8-N-acetylneuraminyltransferase (EC 2.4.99.8), encoded by 1408205_._4_._peg_._1454.
- H2O + GM1 <-> Galactose + GM2 in the cytosol. D-Galactosyl-N-acetyl-D-galactosaminyl-(N-acetylneuraminyl)-D- galactosyl-D-glucosylceramide galactohydrolase (EC 3.2.1.23), encoded by 1408205_._4_._peg_._299.
Subsystem: Glycosphingolipid biosynthesis - ganglio series

- H+ + 4-Carboxymuconolactone -> CO2 + 3-oxoadipate-enol-lactone in the cytosol. 4-Carboxymuconolactone carboxy-lyase (EC 4.1.1.44), encoded by 1408205_._4_._peg_._1036 or 1408205_._4_._peg_._1037.
- H2O + NADP + CO2 + Quinol -> NADPH + O2 + 2 H+ + 4-Hydroxybenzoate in the cytosol. 4-hydroxybenzoate,NADPH:oxygen oxidoreductase (1-hydroxylating, decarboxylating) (EC 1.14.13.64), no gene assigned.
Subsystem: Benzoate degradation

- ATP + CoA + ocdca -> PPi + AMP + H+ + strcoa in the cytosol. acyl-coenzyme A ligase (EC 6.2.1.3), encoded by 1408205_._4_._peg_._2154.
- ATP + CoA + Myristic acid -> PPi + AMP + H+ + Myristoyl-CoA in the cytosol. acyl-coenzyme A ligase (EC 6.2.1.3), encoded by 1408205_._4_._peg_._2154.
Subsystem: long-chain fatty acid activation

- Mandelonitrile + Vicianose <-> H2O + (R)-Vicianin in the cytosol. rxn02604 (EC 3.2.1.119), encoded by 1408205_._4_._peg_._2406 or 1408205_._4_._peg_._374.
Subsystem: vicianin bioactivation

- NADPH + H+ + N2-Acetyl-L-aminoadipyl-delta-phosphate -> NADP + Phosphate + N2-Acetyl-L-aminoadipate semialdehyde in the cytosol. rxn04658 (EC 1.2.1.-), encoded by 1408205_._4_._peg_._95.
Subsystem: L-lysine biosynthesis V

- NAD + CoA + 2-Oxoglutarate <-> NADH + CO2 + Succinyl-CoA in the cytosol. 2-Oxoglutarate dehydrogenase complex (EC 1.2.1.M9, 1.2.4.2, 1.8.1.4), encoded by 1408205_._4_._peg_._419.
Subsystem: superpathway of cytosolic glycolysis (plants), pyruvate dehydrogenase and TCA cycle

- PRPP + 5-FU <-> PPi + 5-Fluorouridine monophosphate in the cytosol. 5-fluorouridine monophosphate:diphosphate phospho-alpha-D-ribosyl-transferase (EC 2.4.2.10), encoded by 1408205_._4_._peg_._1576.
- H2O + H+ + 5'-Deoxy-5-fluorocytidine <-> NH3 + Doxifluridine in the cytosol. 5'-deoxy-5-fluorocytidine aminohydrolase (EC 3.5.4.5), encoded by 1408205_._4_._peg_._1457.
Subsystem: Drug metabolism - other enzymes

- H2O + Acrylamide -> NH3 + Acrylate in the cytosol. AMID5 (EC 3.5.1.4), encoded by 1408205_._4_._peg_._2590.
Subsystem: Styrene degradation

- CO2 + 2-Oxobutyrate <-> H+ + Methyloxaloacetate in the cytosol. methyloxaloacetate carboxy-lyase (2-oxobutanoate-forming) (EC 4.1.1.3), encoded by 1408205_._4_._peg_._1312.
Subsystem: C5-Branched dibasic acid metabolism

- O2 + 2 p-hydroxyphenylpyruvate <-> 2 CO2 + 2 4-Hydroxyphenylacetate in the cytosol. 4-Hydroxyphenylpyruvate:oxygen oxidoreductase (decarboxylating) (EC 1.2.3.13), encoded by 1408205_._4_._peg_._1603 or 1408205_._4_._peg_._1869.
- NAD + 3,4-Dihydroxyphenylethyleneglycol <-> NADH + H+ + 3,4-Dihydroxymandelaldehyde in the cytosol. 3,4-Dihydroxyphenylethyleneglycol:NAD+ oxidoreductase (EC 1.1.1.1), encoded by 1408205_._4_._peg_._2377 or 1408205_._4_._peg_._639.
Subsystem: Tyrosine metabolism

- ATP + Sedoheptulose7-phosphate <-> ADP + H+ + Sedoheptulose 1,7-bisphosphate in the cytosol. ATP:Sedoheptulose 7-phosphate 1-phosphotransferase (EC 2.7.1.11), encoded by 1408205_._4_._peg_._1178 or 1408205_._4_._peg_._1028.
Subsystem: sedoheptulose bisphosphate bypass

- NADP + D-glucose-6-phosphate <-> NADPH + H+ + 6-phospho-D-glucono-1-5-lactone in the cytosol. D-glucose-6-phosphate:NADP+ 1-oxidoreductase (EC 1.1.1.363, 1.1.1.49), encoded by 1408205_._4_._peg_._641.
Subsystem: pentose phosphate pathway (oxidative branch) I

- 3 S-Adenosyl-L-methionine <-> 4 H+ + 3 5-Methylthioadenosine + Nicotianamine in the cytosol. S-adenosyl-L-methionine:S-adenosyl-L-methionine 3-amino-3-carboxypropyltransferase (EC 2.5.1.43), encoded by 1408205_._4_._peg_._454.
Subsystem: 2'-deoxymugineic acid phytosiderophore biosynthesis

- D-Arabinonate <-> H2O + 2-Dehydro-3-deoxy-D-xylonate in the cytosol. D-Arabinonate hydro-lyase (EC 4.2.1.5), encoded by 1408205_._4_._peg_._406.
Subsystem: superpathway of pentose and pentitol degradation

- UDP-N-acetyl-D-mannosamine + Undecaprenyl diphospho N-acetyl-glucosamine -> UDP + N-Acetyl-beta-D-mannosaminyl-1,4-N-acetyl-D- glucosaminyldiphosphoundecaprenol in the cytosol. UDP-N-acetyl-D-mannosamine:N-acetyl-beta-D-glucosaminyldiphosphoundecaprenol beta-1,4-N-acetylmannosaminyltransferase (EC 2.4.1.187), no gene assigned.
Subsystem: poly(ribitol phosphate) wall teichoic acid biosynthesis I (B. subtilis)

- 1-4-Dihydroxy-2-naphthoate + Farnesylfarnesylgeraniol -> CO2 + PPi + 2-Demethylmenaquinol 8 in the cytosol. 1,4-dihydroxy-2-naphthoate octaprenyltransferase (EC 2.5.1.74), no gene assigned.
- S-Adenosyl-L-methionine + 2-Demethylmenaquinol 8 -> S-Adenosyl-homocysteine + H+ + Menaquinol 8 in the cytosol. S-adenosylmethione:2-demthylmenaquinole methyltransferase (menaquinone 8) (EC 2.1.1.163), no gene assigned.
Subsystem: superpathway of chorismate metabolism

- UDP-N-acetylglucosamine + Undecaprenylphosphate -> UMP + Undecaprenyl diphospho N-acetyl-glucosamine in the cytosol. UDP-N-acetyl-D-glucosamine:undecaprenyl-phosphate N-acetyl-D-glucosamine phosphotransferase (EC 2.7.8.33), no gene assigned.
Subsystem: enterobacterial common antigen biosynthesis

- NAD + CoA + 3MOP -> NADH + CO2 + 2-Methylbutyryl-CoA in the cytosol. (S)-3-methyl-2-oxopentanoate:NAD+ 2-oxidoreductase (CoA-methylbutanoylating) (EC 1.2.1.-, 1.2.1.25), no gene assigned.
Subsystem: L-isoleucine degradation I

- NAD + CoA + 4MOP -> NADH + CO2 + Isovaleryl-CoA in the cytosol. 4-methyl-2-oxopentanoate:NAD+ oxidoreductase (CoA-mehtylpropanoylating) (EC 1.2.1.25), no gene assigned.
Subsystem: L-leucine degradation I

- S-Adenosyl-homocysteine + H+ + BET -> S-Adenosyl-L-methionine + Dimethylglycine in the cytosol. S-adenosyl-L-methionine:N,N-dimethylglycine N-methyltransferase (EC 2.1.1.-, 2.1.1.157, 2.1.1.161), no gene assigned.
- S-Adenosyl-homocysteine + H+ + Dimethylglycine -> S-Adenosyl-L-methionine + Sarcosine in the cytosol. S-adenosyl-L-methionine:sarcosine N-methyltransferase (EC 2.1.1.-, 2.1.1.156, 2.1.1.157), no gene assigned.
Subsystem: glycine betaine biosynthesis IV (from glycine)